filtered-Reactions.tbl (DriesClose/Validation-PaRMMoSaHN): anaerobic energy metabolism (invertebrates, cytosol)
Organism: an organism or community that the file does not name
16 reactions and 6 genes.

- H+ + ADP + Phosphoenolpyruvate → Pyruvate + ATP in the cytosol. ATP:pyruvate 2-O-phosphotransferase (EC 2.7.1.40), encoded by BCPNCO_02830 or BCPNCO_05470.
- 2-Oxoglutarate + L-Aspartate ⇌ L-Glutamate + Oxaloacetate in the cytosol. L-Aspartate:2-oxoglutarate aminotransferase (EC 2.6.1.1), encoded by BCPNCO_02110 or BCPNCO_09390.
- 2-Oxoglutarate + L-Phenylalanine ⇌ L-Glutamate + Phenylpyruvate in the cytosol. L-Phenylalanine:2-oxoglutarate aminotransferase (EC 2.6.1.1, 2.6.1.57, 2.6.1.27), encoded by BCPNCO_02110 or BCPNCO_08855 or BCPNCO_09390.
- 2-Oxoglutarate + L-Tyrosine ⇌ L-Glutamate + p-hydroxyphenylpyruvate in the cytosol. L-Tyrosine:2-oxoglutarate aminotransferase (EC 2.6.1.1), encoded by BCPNCO_02110 or BCPNCO_08855 or BCPNCO_09390.
- 2-Oxoglutarate + L-Cysteine ⇌ L-Glutamate + Mercaptopyruvate in the cytosol. L-Cysteine:2-oxoglutarate aminotransferase (EC 2.6.1.1), encoded by BCPNCO_02110 or BCPNCO_09390.
- 2-Oxoglutarate + L-Cysteate ⇌ L-Glutamate + 3-Sulfopyruvate in the cytosol. L-Cysteate:2-oxoglutarate aminotransferase (EC 2.6.1.1), encoded by BCPNCO_02110 or BCPNCO_09390.
- 2-Oxoglutarate + 3-Sulfinoalanine ⇌ L-Glutamate + 3-Sulfinopyruvate in the cytosol. 3-Sulfino-L-alanine:2-oxoglutarate aminotransferase (EC 2.6.1.1), encoded by BCPNCO_02110 or BCPNCO_09390.
- 2-Oxoglutarate + (2S,4R)-2-amino-4-hydroxypentanedioate ⇌ L-Glutamate + (2R)-2-hydroxy-4-oxopentanedioate in the cytosol. L-erythro-4-Hydroxyglutamate:2-oxoglutarate aminotransferase (EC 2.6.1.1), encoded by BCPNCO_02110 or BCPNCO_09390.
- L-Alanine ⇌ D-Alanine in the cytosol. alanine racemase (EC 5.1.1.10, 5.1.1.1), encoded by BCPNCO_02700.
- H+ + Phosphoenolpyruvate + GDP → Pyruvate + GTP in the cytosol. GTP:pyruvate 2-O-phosphotransferase (EC 2.7.1.40), encoded by BCPNCO_02830 or BCPNCO_05470.
- H+ + Phosphoenolpyruvate + CDP → Pyruvate + CTP in the cytosol. CTP:pyruvate 2-O-phosphotransferase (EC 2.7.1.40), encoded by BCPNCO_02830 or BCPNCO_05470.
- H+ + UDP + Phosphoenolpyruvate → Pyruvate + UTP in the cytosol. UTP:pyruvate 2-O-phosphotransferase (EC 2.7.1.40), encoded by BCPNCO_02830 or BCPNCO_05470.
- H+ + Phosphoenolpyruvate + IDP → Pyruvate + ITP in the cytosol. ITP:pyruvate 2-O-phosphotransferase (EC 2.7.1.40), encoded by BCPNCO_02830 or BCPNCO_05470.
- H+ + Phosphoenolpyruvate + dADP → Pyruvate + dATP in the cytosol. dATP:pyruvate 2-O-phosphotransferase (EC 2.7.1.40), encoded by BCPNCO_02830 or BCPNCO_05470.
- H+ + Phosphoenolpyruvate + dGDP → Pyruvate + dGTP in the cytosol. dGTP:pyruvate 2-O-phosphotransferase (EC 2.7.1.40), encoded by BCPNCO_02830 or BCPNCO_05470.
- H+ + Phosphoenolpyruvate + NDP → Pyruvate + NTP in the cytosol. NTP:pyruvate O2-phosphotransferase (EC 2.7.1.40), encoded by BCPNCO_02830 or BCPNCO_05470.

Genes: BCPNCO_02830, BCPNCO_05470, BCPNCO_02110, BCPNCO_09390, BCPNCO_02700, BCPNCO_08855